One subsystem of Lactobacillus helveticus strain D76 (Tjmoutinho/Lactobacillus), a genome-scale metabolic model of Lactobacillus helveticus: 24 reactions and 1 gene.
The model file names no subsystems; reactions are grouped by the subsystem or pathway that their identifiers have in BiGG, VMH, KEGG or MetaCyc, so a group may be only a fragment of its pathway.

1. L-Glutamate:tRNA(Glu) ligase (AMP-forming), EC 6.1.1.17, 6.1.1.24
   ATP + L-Glutamate + tRNA-Glu => PPi + AMP + H+ + L-Glutamyl-tRNA-Glu  (cytosol)
   Genes: 1587__SBML_DOT*SBML_DOT__peg_._1211

2. cobyrinate:L-glutamine amido-ligase (ADP-forming), EC 6.3.5.11
   2 ADP + 2 Phosphate + 2 L-Glutamate + 2 H+ + Cob(II)yrinate diamide => 2 H2O + 2 ATP + 2 L-Glutamine + Cobyrinate  (cytosol)

3. precorrin-8X methylmutase, EC 5.4.1.2, 5.4.99.60
   Cobyrinate => 2 H+ + Cobalt-precorrin 8  (cytosol)

4. precorrin-6A reductase, EC 1.3.1.54
   NADP + Cobalt-precorrin 6B => NADPH + H+ + Cobalt-precorrin 6  (cytosol)

5. sirohydrochlorin cobalt-lyase, EC 4.99.1.3
   2 H+ + Cobalt-precorrin 2 => Co2+ + Sirohydrochlorin  (cytosol)

6. S-Adenosyl-L-methionine:uroporphyrin-III C-methyltransferase, EC 4.99.1.4
   Sirohydrochlorin + Fe2+ => 2 H+ + Siroheme  (cytosol)

7. Fe(II):oxygen oxidoreductase, EC 1.16.3.1
   2 H2O + 4 fe3 => O2 + 4 H+ + 4 Fe2+  (cytosol)

8. ATP:cobinamide Cobeta-adenosyltransferase, EC 2.5.1.17
   ATP + H+ + Cobinamide => Triphosphate + Adenosyl cobinamide  (cytosol)

9. ATP:cob(I)yrinic acid-a,c-diamide Cobeta-adenosyltransferase, EC 2.5.1.17
   Triphosphate + Adenosyl cobyrinate diamide => ATP + H+ + Cob(I)yrinate diamide  (cytosol)

10. adenosylcobyric acid:(R)-1-aminopropan-2-ol ligase (ADP-forming), EC 6.3.1.10
   ADP + Phosphate + H+ + Adenosyl cobinamide => ATP + 1-Aminopropan-2-ol + Adenosylcobyric acid  (cytosol)

11. adenosylcobyric acid synthase (glutamine-hydrolysing), EC 6.3.5.10
   4 ADP + 4 Phosphate + 4 L-Glutamate + 4 H+ + Adenosylcobyric acid => 4 H2O + 4 ATP + 4 L-Glutamine + Adenosyl cobyrinate diamide  (cytosol)

12. Adenosyl cobinamide kinase, EC 2.7.1.156
   ATP + Adenosyl cobinamide => ADP + H+ + Adenosyl cobinamide phosphate  (cytosol)

13. Adenosyl cobinamide phosphate guanyltransferase, EC 2.7.7.62
   GTP + Adenosyl cobinamide phosphate => PPi + H+ + Adenosylcobinamide-GDP  (cytosol)

14. Adenosylcobalamin 5'-phosphate synthase, EC 2.7.8.26
   alpha-Ribazole + Adenosylcobinamide-GDP => H+ + GMP + Calomide  (cytosol)

15. protoheme ferro-lyase (protoporphyrin-forming), EC 4.99.1.1
   Heme + 2 H+ => Protoporphyrin + Fe2+  (cytosol)

16. Protoporphyrinogen-IX:oxygen oxidoreductase, EC 1.3.3.4
   6 H2O + 2 Protoporphyrin => 3 O2 + 2 ProtoporphyrinogenIX  (cytosol)

17. Coproporphyrinogen:oxygen oxidoreductase(decarboxylating), EC 1.3.3.3
   2 H2O + 2 CO2 + ProtoporphyrinogenIX => O2 + 2 H+ + CoproporphyrinogenIII  (cytosol)

18. Uroporphyrinogen-III carboxy-lyase, EC 4.1.1.37
   4 CO2 + CoproporphyrinogenIII => 4 H+ + UroporphyrinogenIII  (cytosol)

19. S-Adenosyl-L-methionine:uroporphyrin-III C-methyltransferase, EC 2.1.1.107
   2 S-Adenosyl-L-methionine + UroporphyrinogenIII => 2 S-Adenosyl-homocysteine + H+ + Precorrin 2  (cytosol)

20. precorrin-3B C17-methyltransferase, EC 2.1.1.131
   S-Adenosyl-homocysteine + Cobalt-precorrin 4 => S-Adenosyl-L-methionine + Cobalt-precorrin 3  (cytosol)

21. cobalt-precorrin-4 methyltransferase, EC 2.1.1.133
   S-Adenosyl-homocysteine + H+ + Cobalt-precorrin 5 => S-Adenosyl-L-methionine + Cobalt-precorrin 4  (cytosol)

22. S-Adenosyl-L-methionine:uroporphyrin-III C-methyltransferase, EC 1.3.1.76
   NAD + Precorrin 2 => NADH + 2 H+ + Sirohydrochlorin  (cytosol)

23. Nicotinate-nucleotide:dimethylbenzimidazole phospho-D-ribosyltransferase, EC 2.4.2.21
   Nicotinate ribonucleotide + Dimethylbenzimidazole => H+ + Niacin + alpha-Ribazole 5'-phosphate  (cytosol)

24. alpha-ribazole 5-phosphate phosphatase, EC 3.1.3.73
   H2O + alpha-Ribazole 5'-phosphate => Phosphate + alpha-Ribazole  (cytosol)

Subsystem: Porphyrin and chlorophyll metabolism